One subsystem of B2M13 (sirno/niche_expansion_data), a genome-scale metabolic model of an organism or community that the file does not name: 4 reactions and 4 genes.
The model file names no subsystems; reactions are grouped by the subsystem or pathway that their identifiers have in BiGG, VMH, KEGG or MetaCyc, so a group may be only a fragment of its pathway.

- 2 Glyoxylate + H+ => 2-Hydroxy-3-oxopropanoate + CO2 in the cytosol. Glyoxalate carboligase (EC 4.1.1.47), encoded by SEED_fig_6666666_289157_peg_3231.
- ATP + (R)-Glycerate => 3-Phospho-D-glycerate + ADP + H+ in the cytosol. Glycerate kinase (EC 2.7.1.31), encoded by SEED_fig_6666666_289157_peg_551.
- Glyoxylate + H+ + Nicotinamide adenine dinucleotide - reduced => Glycolate + Nicotinamide adenine dinucleotide in the cytosol. Glycolate dehydrogenase (NAD) (EC 1.1.1.79), encoded by SEED_fig_6666666_289157_peg_424 or SEED_fig_6666666_289157_peg_978.
- Glyoxylate + H+ + Nicotinamide adenine dinucleotide phosphate - reduced => Glycolate + Nicotinamide adenine dinucleotide phosphate in the cytosol. Glycolate dehydrogenase (NADP) (EC 1.1.1.79), encoded by SEED_fig_6666666_289157_peg_424 or SEED_fig_6666666_289157_peg_978.

Subsystem: Glyoxylate Metabolism